AGORA2 Staphylococcus epidermidis M23864W2grey: Cell wall biosynthesis
Organism: Staphylococcus epidermidis M23864W2grey
83 reactions and 49 genes.

reaction | equation | compartment | EC | gene rule | PMID
dTDP-4-amino-4,6-dideoxy-D-glucose ammonia-lyase(dTDP-3-oxo-4,6-dideoxy-D-glucose-forming) | dTDP-4-amino-4,6-dideoxy-D-galactose ⇌ dTDP-3-oxo-4,6-dideoxy-D-glucose + Ammonium | cytosol | - | HMPREF0794_RS04185 or WP_002438698.1 | -
R07384 | CMP + 2 proton + Plasmenylethanolamine ⇌ 1-Alkenyl-2-acylglycerol + CDP-ethanolamine(1-) | cytosol | - | WP_002446226.1 or HMPREF0794_RS08240 | -
CDP-glycerol polyglycerophosphate glycerophosphotransferase | N-Acetyl-beta-D-mannosaminyl-1,4-N-acetyl-D- glucosaminyldiphosphoundecaprenol + 45 CDPglycerol ⇌ 45 CMP + 45 proton + Prenol-45n teichoic acid | cytosol | - | HMPREF0794_RS03420 and HMPREF0794_RS06040 | -
D-alanine-polyphosphoribitol ligase | 45 D-alanine + 45 ATP + Prenol-45n teichoic acid → 45 AMP + 45 Water + 45 Diphosphate + Prenol-45n teichoic acid-alanine substituted | cytosol | - | HMPREF0794_RS02440 and HMPREF0794_RS02445 and (HMPREF0794_RS02435 or dltC [WP_001831996.1]) and HMPREF0794_RS02430 | -
Teichoic acid D-alanine substituted export | Peptidoglycan polymer (n-1 subunits) + Prenol-45n teichoic acid-alanine substituted ⇌ glycerol teichoic acid (n=45), linked, D-ala substituted + Undecaprenyl phosphate | cytosol | - | (HMPREF0794_RS00765 or HMPREF0794_RS03425) and (HMPREF0794_RS03430 or HMPREF0794_RS00770) | -
UDP-N-acetylglucosamine:undecaprenylphosphate N-acetylglucosamine -1-phosphate transferase | UDP-N-acetyl-alpha-D-glucosamine(2-) + Undecaprenyl phosphate → UMP + Undecaprenyl diphospho N-acetyl-glucosamine | cytosol | 2.7.8.33 | HMPREF0794_RS02890 | -
Minor teichoic acid synthesis (n=30) | Water + 30 UDP-N-acetyl-D-galactosamine(2-) + 30 UDPglucose ⇌ minor teichoic acid (acetylgalactosamine glucose phosphate, n=30) + 30 UDP + 30 UMP | cytosol | - | HMPREF0794_RS05225 | -
phospho-N-acetylmuramoyl-pentapeptide-transferase (gamma-glutamate) | UDP-N-acetylmuramoyl-L-alanyl-gamma-D-glutamyl-L-lysyl-D-alanyl-D-alanine + Undecaprenyl phosphate → Undecaprenyl-diphospho-N-acetylmuramoyl-L-alanyl-gamma-D-glutamyl-L-lysyl-D-alanyl-D-alanine + UMP | cytosol | 2.7.8.13 | HMPREF0794_RS08240 or WP_002446226.1 | -
UDP-N-acetylglucosamine-N-acetylmuramyl-(pentapeptide)pyrophosphoryl-undecaprenol N-acetylglucosamine transferase | Undecaprenyl-diphospho-N-acetylmuramoyl-L-alanyl-gamma-D-glutamyl-L-lysyl-D-alanyl-D-alanine + UDP-N-acetyl-alpha-D-glucosamine(2-) → proton + Undecaprenyl-diphospho-N-acetylmuramoyl-(N-acetylglucosamine)-L-alanyl-gamma-D-glutamyl-L-lysyl-D-alanyl-D-alanine + UDP | cytosol | 2.4.1.227 | HMPREF0794_RS09420 or EQW00_RS07115 [WP_001831309.1] | -
glutamine synthetase (uaaGgla) | ATP + Ammonium + Undecaprenyl-diphospho-N-acetylmuramoyl-(N-acetylglucosamine)-L-alanyl-gamma-D-glutamyl-L-lysyl-D-alanyl-D-alanine → ADP + proton + hydrogenphosphate + Undecaprenyl-diphospho-N-acetylmuramoyl-(N-acetylglucosamine)-L-alanyl-D-isoglutaminyl-L-lysyl-D-alanyl-D-alanine | cytosol | 6.3.1.2 | HMPREF0794_RS08870 | -
phospho-N-acetylmuramoyl-pentapeptide-transferase (meso-2,6-diaminopimelate) | Undecaprenyl phosphate + UDP-N-acetylmuramoyl-L-alanyl-D-glutamyl-meso-2,6-diaminopimeloyl-D-alanyl-D-alanine → Undecaprenyl-diphospho-N-acetylmuramoyl-L-alanyl-D-glutamyl-meso-2,6-diaminopimeloyl-D-alanyl-D-alanine + UMP | cytosol | 2.7.8.13 | WP_002446226.1 or HMPREF0794_RS08240 | -
UDP-N-acetylglucosamine-N-acetylmuramyl-(pentapeptide)pyrophosphoryl-undecaprenol N-acetylglucosamine transferase | UDP-N-acetyl-alpha-D-glucosamine(2-) + Undecaprenyl-diphospho-N-acetylmuramoyl-L-alanyl-D-glutamyl-meso-2,6-diaminopimeloyl-D-alanyl-D-alanine → proton + Undecaprenyl-diphospho-N-acetylmuramoyl-(N-acetylglucosamine)-L-ala-D-glu-meso-2,6-diaminopimeloyl-D-ala-D-ala + UDP | cytosol | 2.4.1.227 | HMPREF0794_RS09420 or EQW00_RS07115 [WP_001831309.1] | -
glutamine synthetase (uaagmda) | ATP + Ammonium + Undecaprenyl-diphospho-N-acetylmuramoyl-(N-acetylglucosamine)-L-ala-D-glu-meso-2,6-diaminopimeloyl-D-ala-D-ala → ADP + proton + hydrogenphosphate + Undecaprenyl-diphospho-N-acetylmuramoyl-(N-acetylglucosamine)-L-alanyl-D-glutaminyl-meso-2,6-diaminopimeloyl-D-alanyl-D-alanine | cytosol | 6.3.1.2 | HMPREF0794_RS08870 | -
Peptidoglycan subunit synthesis | Peptidoglycan polymer (n-1 subunits) + proton + Undecaprenyl-diphospho-N-acetylmuramoyl-(N-acetylglucosamine)-L-ala-D-glu-meso-2,6-diaminopimeloyl-D-ala-D-ala → Peptidoglycan polymer (n subunits) + Carbon dioxide + Undecaprenyl diphosphate | cytosol | - | HMPREF0794_RS10795 or HMPREF0794_RS09545 | -
undecaprenyl-diphosphatase | Water + Undecaprenyl diphosphate → proton + hydrogenphosphate + Undecaprenyl phosphate | cytosol | 3.6.1.27 | EQW00_RS10365 [WP_001832082.1] or HMPREF0794_RS03225 | -
Teichoic acid glucose substituted export | Peptidoglycan polymer (n-1 subunits) + Prenol-45n teichoic acid-glucose substituted ⇌ glycerol teichoic acid (n=45), linked, glucose substituted + Undecaprenyl phosphate | cytosol | - | (HMPREF0794_RS00765 or HMPREF0794_RS03425) and (HMPREF0794_RS03430 or HMPREF0794_RS00770) | -
Teichoic acid unsubstituted export | Peptidoglycan polymer (n-1 subunits) + Prenol-45n teichoic acid ⇌ glycerol teichoic acid (n=45), linked, unsubstituted + Undecaprenyl phosphate | cytosol | - | (HMPREF0794_RS00765 or HMPREF0794_RS03425) and (HMPREF0794_RS00770 or HMPREF0794_RS03430) | -
Polyglycerol-phosphate alpha-glucosyltransferase | Prenol-45n teichoic acid + 45 UDPglucose ⇌ 45 proton + Prenol-45n teichoic acid-glucose substituted + 45 UDP | cytosol | - | HMPREF0794_RS06750 or HMPREF0794_RS04765 or HMPREF0794_RS04770 or HMPREF0794_RS04430 or HMPREF0794_RS04110 | -
Ethanolamine ammonia-lyase | Ethanolamine → Acetaldehyde + Ammonium | cytosol | 4.3.1.7 | HMPREF0794_RS00955 or WP_002440416.1 | -
glucosamine-1-phosphate N-acetyltransferase | Acetyl-CoA + D-Glucosamine 1-phosphate → N-Acetyl-D-glucosamine 1-phosphate + Coenzyme A + proton | cytosol | 2.3.1.157 | 525375.3.2271_5_4.peg | -
glutamine synthetase (uaaAgld) | ATP + Ammonium + Undecaprenyl-diphospho-N-acetylmuramoyl-(N-acetylglucosamine)-L-alanyl-D-glutamyl-L-lysyl-D-alanyl-D-alanine → ADP + proton + hydrogenphosphate + Undecaprenyl-diphospho-N-acetylmuramoyl-(N-acetylglucosamine)-L-alanyl-D-glutaminyl-L-lysyl-D-alanyl-D-alanine | cytosol | 6.3.1.2 | HMPREF0794_RS08870 | -
Hexadecanoyl(palmitoyl)-glycerol-3-phosphate O-acyltransferase | Glycerol 3-phosphate + fa6coa,Iso-C16:0 CoA Isohexadecanoyl-CoA ⇌ 1-hexadecanoyl-sn-glycerol 3-phosphate + Coenzyme A | cytosol | - | plsY [WP_002439653.1] or (HMPREF0794_RS08475 and HMPREF0794_RS09075) | -
isoheptadecanoyl-UDP-glucosyltransferase (monoglucosyl) | 1,2-Diisoheptadecanoyl-sn-glycerol + UDPglucose ⇌ proton + Monoglucosyl-1,2 diisoheptadecanoylglycerol + UDP | cytosol | - | HMPREF0794_RS07550 | -
isoheptadecanoyl-UDP-glucosyltransferase (diglucosyl) | Monoglucosyl-1,2 diisoheptadecanoylglycerol + UDPglucose ⇌ Diglucosyl-1,2 diisoheptadecanoylglycerol + proton + UDP | cytosol | - | HMPREF0794_RS07550 | -
isoheptadecanoyl-lipoteichoic acid synthesis (n=24), linked, unsubstituted | 24 CDPglycerol + Diglucosyl-1,2 diisoheptadecanoylglycerol ⇌ 24 CMP + 24 proton + Isoheptadecanoyllipoteichoic acid (n=24), linked, unsubstituted | cytosol | 2.7.8.12 | HMPREF0794_RS06040 | -
Isoheptadecanoyl-lipoteichoic acid synthesis n=24 linked glucose substituted | Isoheptadecanoyllipoteichoic acid (n=24), linked, unsubstituted + 24 UDPglucose ⇌ 24 proton + Isoheptadecanoyllipoteichoic acid (n=24), linked, glucose substituted + 24 UDP | cytosol | - | HMPREF0794_RS06750 or HMPREF0794_RS04765 or HMPREF0794_RS04430 or HMPREF0794_RS04110 or HMPREF0794_RS04770 | -
Isoheptadecanoyl-lipoteichoic acid synthesis n=24 unlinked D-alanine substituted | 24 D-alanine + 24 ATP + Isoheptadecanoyllipoteichoic acid (n=24), linked, unsubstituted → 24 AMP + 24 Water + Isoheptadecanoyllipoteichoic acid (n=24), linked, D-alanine substituted + 24 Diphosphate | cytosol | - | HMPREF0794_RS02430 | -
isoheptadecanoyl-lipoteichoic acid synthesis (n=24), linked, N-acetylglucosamine substituted | Isoheptadecanoyllipoteichoic acid (n=24), linked, unsubstituted + 24 UDP-N-acetyl-alpha-D-glucosamine(2-) ⇌ 24 proton + Isoheptadecanoyllipoteichoic acid (n=24), linked, N-acetyl-D-glucosamine + 24 UDP | cytosol | 2.7.8.- | HMPREF0794_RS02890 | -
isopentadecanoyl-UDP-glucosyltransferase (monoglucosyl) | 1,2-Diisopentadecanoyl-sn-glycerol + UDPglucose ⇌ proton + Monoglucosyl-1,2 diisopentadecanoylglycerol + UDP | cytosol | - | HMPREF0794_RS07550 | -
isopentadecanoyl-UDP-glucosyltransferase (diglucosyl) | Monoglucosyl-1,2 diisopentadecanoylglycerol + UDPglucose ⇌ Diglucosyl-1,2 diisopentadecanoylglycerol + proton + UDP | cytosol | - | HMPREF0794_RS07550 | -
isopentadecanoyl-lipoteichoic acid synthesis (n=24), linked, unsubstituted | 24 CDPglycerol + Diglucosyl-1,2 diisopentadecanoylglycerol ⇌ 24 CMP + 24 proton + Isopentadecanoyllipoteichoic acid (n=24), linked, unsubstituted | cytosol | 2.7.8.12 | HMPREF0794_RS06040 | -
Isopentadecanoyl-lipoteichoic acid synthesis n=24 linked glucose substituted | Isopentadecanoyllipoteichoic acid (n=24), linked, unsubstituted + 24 UDPglucose ⇌ 24 proton + Isopentadecanoyllipoteichoic acid (n=24), linked, glucose substituted + 24 UDP | cytosol | - | HMPREF0794_RS04765 or HMPREF0794_RS06750 or HMPREF0794_RS04110 or HMPREF0794_RS04430 or HMPREF0794_RS04770 | -
Isopentadecanoyl-lipoteichoic acid synthesis n=24 unlinked D-alanine substituted | 24 D-alanine + 24 ATP + Isopentadecanoyllipoteichoic acid (n=24), linked, unsubstituted → 24 AMP + 24 Water + Isopentadecanoyllipoteichoic acid (n=24), linked, D-alanine substituted + 24 Diphosphate | cytosol | - | HMPREF0794_RS02430 | -
isopentadecanoyl-lipoteichoic acid synthesis (n=24), linked, N-acetylglucosamine substituted | Isopentadecanoyllipoteichoic acid (n=24), linked, unsubstituted + 24 UDP-N-acetyl-alpha-D-glucosamine(2-) ⇌ 24 proton + Isopentadecanoyllipoteichoic acid (n=24), linked, N-acetyl-D-glucosamine + 24 UDP | cytosol | 2.7.8.- | HMPREF0794_RS02890 | -
isotetradecanoyl-UDP-glucosyltransferase (monoglucosyl) | 1,2-Diisotetradecanoyl-sn-glycerol + UDPglucose ⇌ proton + Monoglucosyl-1,2 diisotetradecanoylglycerol + UDP | cytosol | - | HMPREF0794_RS07550 | -
isotetradecanoyl-UDP-glucosyltransferase (diglucosyl) | Monoglucosyl-1,2 diisotetradecanoylglycerol + UDPglucose ⇌ Diglucosyl-1,2 diisotetradecanoylglycerol + proton + UDP | cytosol | - | HMPREF0794_RS07550 | -
isotetradecanoyl-lipoteichoic acid synthesis (n=24), linked, unsubstituted | 24 CDPglycerol + Diglucosyl-1,2 diisotetradecanoylglycerol ⇌ 24 CMP + 24 proton + Isotetradecanoyllipoteichoic acid (n=24), linked, unsubstituted | cytosol | 2.7.8.12 | HMPREF0794_RS06040 | -
Isotetradecanoyl-lipoteichoic acid synthesis n=24 linked glucose substituted | Isotetradecanoyllipoteichoic acid (n=24), linked, unsubstituted + 24 UDPglucose ⇌ 24 proton + Isotetradecanoyllipoteichoic acid (n=24), linked, glucose substituted + 24 UDP | cytosol | - | HMPREF0794_RS04765 or HMPREF0794_RS06750 or HMPREF0794_RS04770 or HMPREF0794_RS04110 or HMPREF0794_RS04430 | -
Isotetradecanoyl-lipoteichoic acid synthesis n=24 unlinked D-alanine substituted | 24 D-alanine + 24 ATP + Isotetradecanoyllipoteichoic acid (n=24), linked, unsubstituted → 24 AMP + 24 Water + Isotetradecanoyllipoteichoic acid (n=24), linked, D-alanine substituted + 24 Diphosphate | cytosol | - | HMPREF0794_RS02430 | -
isotetradecanoyl-lipoteichoic acid synthesis (n=24), linked, N-acetylglucosamine substituted | Isotetradecanoyllipoteichoic acid (n=24), linked, unsubstituted + 24 UDP-N-acetyl-alpha-D-glucosamine(2-) ⇌ 24 proton + Isotetradecanoyllipoteichoic acid (n=24), linked, N-acetyl-D-glucosamine + 24 UDP | cytosol | 2.7.8.- | HMPREF0794_RS02890 | -
isohexadecanoyl-UDP-glucosyltransferase (monoglucosyl) | 1,2-Diisohexadecanoyl-sn-glycerol + UDPglucose ⇌ proton + Monoglucosyl-1,2 diisohexadecanoylglycerol + UDP | cytosol | - | HMPREF0794_RS07550 | -
isohexadecanoyl-UDP-glucosyltransferase (diglucosyl) | Monoglucosyl-1,2 diisohexadecanoylglycerol + UDPglucose ⇌ Diglucosyl-1,2 diisohexadecanoylglycerol + proton + UDP | cytosol | - | HMPREF0794_RS07550 | -
isohexadecanoyl-lipoteichoic acid synthesis (n=24), linked, unsubstituted | 24 CDPglycerol + Diglucosyl-1,2 diisohexadecanoylglycerol ⇌ 24 CMP + 24 proton + Isohexadecanoyllipoteichoic acid (n=24), linked, unsubstituted | cytosol | 2.7.8.12 | HMPREF0794_RS06040 | -
Isohexadecanoyl-lipoteichoic acid synthesis n=24 linked glucose substituted | Isohexadecanoyllipoteichoic acid (n=24), linked, unsubstituted + 24 UDPglucose ⇌ 24 proton + Isohexadecanoyllipoteichoic acid (n=24), linked, glucose substituted + 24 UDP | cytosol | - | HMPREF0794_RS04430 or HMPREF0794_RS04110 or HMPREF0794_RS04770 or HMPREF0794_RS06750 or HMPREF0794_RS04765 | -
Isohexadecanoyl-lipoteichoic acid synthesis n=24 unlinked D-alanine substituted | 24 D-alanine + 24 ATP + Isohexadecanoyllipoteichoic acid (n=24), linked, unsubstituted → 24 AMP + 24 Water + Isohexadecanoyllipoteichoic acid (n=24), linked, D-alanine substituted + 24 Diphosphate | cytosol | - | HMPREF0794_RS02430 | -
isohexadecanoyl-lipoteichoic acid synthesis (n=24), linked, N-acetylglucosamine substituted | Isohexadecanoyllipoteichoic acid (n=24), linked, unsubstituted + 24 UDP-N-acetyl-alpha-D-glucosamine(2-) ⇌ 24 proton + Isohexadecanoyllipoteichoic acid (n=24), linked, N-acetyl-D-glucosamine + 24 UDP | cytosol | 2.7.8.- | HMPREF0794_RS02890 | -
Myristoyl-UDP-glucosyltransferase monoglucosyl | 1,2-Diacyl-sn-glycerol (ditetradecanoyl, n-C14:0) + UDPglucose ⇌ proton + Monoglucosyl-1,2 dimyristoylglycerol + UDP | cytosol | - | HMPREF0794_RS07550 | -
Myristoyl-UDP-glucosyltransferase diglucosyl | Monoglucosyl-1,2 dimyristoylglycerol + UDPglucose ⇌ Diglucosyl-1,2 dimyristoylglycerol + proton + UDP | cytosol | - | HMPREF0794_RS07550 | -
myristoyl-lipoteichoic acid synthesis (n=24), linked, unsubstituted | 24 CDPglycerol + Diglucosyl-1,2 dimyristoylglycerol ⇌ 24 CMP + 24 proton + Myristoyllipoteichoic acid (n=24), linked, unsubstituted | cytosol | 2.7.8.12 | HMPREF0794_RS06040 | -
Myristoyl-lipoteichoic acid synthesis n=24 linked glucose substituted | Myristoyllipoteichoic acid (n=24), linked, unsubstituted + 24 UDPglucose ⇌ 24 proton + Myristoyllipoteichoic acid (n=24), linked, glucose substituted + 24 UDP | cytosol | - | HMPREF0794_RS06750 or HMPREF0794_RS04765 or HMPREF0794_RS04770 or HMPREF0794_RS04430 or HMPREF0794_RS04110 | -
Myristoyl-lipoteichoic acid synthesis n=24 unlinked D-alanine substituted | 24 D-alanine + 24 ATP + Myristoyllipoteichoic acid (n=24), linked, unsubstituted → 24 AMP + 24 Water + Myristoyllipoteichoic acid (n=24), linked, D-alanine substituted + 24 Diphosphate | cytosol | - | HMPREF0794_RS02430 | -
myristoyl-lipoteichoic acid synthesis (n=24), linked, N-acetylglucosamine substituted | Myristoyllipoteichoic acid (n=24), linked, unsubstituted + 24 UDP-N-acetyl-alpha-D-glucosamine(2-) ⇌ 24 proton + Myristoyllipoteichoic acid (n=24), linked, N-acetyl-D-glucosamine + 24 UDP | cytosol | 2.7.8.- | HMPREF0794_RS02890 | -
phosphoglucosamine mutase | D-Glucosamine 1-phosphate ⇌ D-Glucosamine 6-phosphate | cytosol | 5.4.2.10 | 525375.3.2372_3.peg or 525375.3.761_3.peg | -
Palmitoyl-UDP-glucosyltransferase monoglucosyl | 1,2-Diacyl-sn-glycerol (dihexadecanoyl, n-C16:0) + UDPglucose ⇌ proton + Monoglucosyl-1,2 dipalmitoylglycerol + UDP | cytosol | - | HMPREF0794_RS07550 | -
Palmitoyl-UDP-glucosyltransferase diglucosyl | Monoglucosyl-1,2 dipalmitoylglycerol + UDPglucose ⇌ Diglucosyl-1,2 dipalmitoylglycerol + proton + UDP | cytosol | - | HMPREF0794_RS07550 | -
palmitoyl-lipoteichoic acid synthesis (n=24), linked, unsubstituted | 24 CDPglycerol + Diglucosyl-1,2 dipalmitoylglycerol ⇌ 24 CMP + 24 proton + Palmitoyllipoteichoic acid (n=24), linked, unsubstituted | cytosol | 2.7.8.12 | HMPREF0794_RS06040 | -
Palmitoyl-lipoteichoic acid synthesis n=24 linked glucose substituted | Palmitoyllipoteichoic acid (n=24), linked, unsubstituted + 24 UDPglucose ⇌ 24 proton + Palmitoyllipoteichoic acid (n=24), linked, glucose substituted + 24 UDP | cytosol | - | HMPREF0794_RS06750 or HMPREF0794_RS04765 or HMPREF0794_RS04430 or HMPREF0794_RS04110 or HMPREF0794_RS04770 | -
Palmitoyl-lipoteichoic acid synthesis n=24 unlinked D-alanine substituted | 24 D-alanine + 24 ATP + Palmitoyllipoteichoic acid (n=24), linked, unsubstituted → 24 AMP + 24 Water + Palmitoyllipoteichoic acid (n=24), linked, D-alanine substituted + 24 Diphosphate | cytosol | - | HMPREF0794_RS02430 | -
palmitoyl-lipoteichoic acid synthesis (n=24), linked, N-acetylglucosamine substituted | Palmitoyllipoteichoic acid (n=24), linked, unsubstituted + 24 UDP-N-acetyl-alpha-D-glucosamine(2-) ⇌ 24 proton + Palmitoyllipoteichoic acid (n=24), linked, N-acetyl-D-glucosamine + 24 UDP | cytosol | 2.7.8.- | HMPREF0794_RS02890 | -
Stearoyl-glycerol-3-phosphate O-acyltransferase | Glycerol 3-phosphate + Stearoyl-CoA (n-C18:0CoA) → 1-octadecanoyl-sn-glycerol 3-phosphate + Coenzyme A | cytosol | - | plsY [WP_002439653.1] or (HMPREF0794_RS09075 and HMPREF0794_RS08475) | -
Stearoyl-UDP-glucosyltransferase monoglucosyl | 1,2-Diacyl-sn-glycerol (dioctadecanoyl, n-C18:0) + UDPglucose → proton + Monoglucosyl-1,2 distearoylglycerol + UDP | cytosol | - | HMPREF0794_RS07550 | -
Stearoyl-UDP-glucosyltransferase diglucosyl | Monoglucosyl-1,2 distearoylglycerol + UDPglucose → Diglucosyl-1,2 distearoylglycerol + proton + UDP | cytosol | - | HMPREF0794_RS07550 | -
stearoyl-lipoteichoic acid synthesis (n=24), linked, unsubstituted | 24 CDPglycerol + Diglucosyl-1,2 distearoylglycerol ⇌ 24 CMP + 24 proton + Stearoyllipoteichoic acid (n=24), linked, unsubstituted | cytosol | 2.7.8.12 | HMPREF0794_RS06040 | -
Stearoyl-lipoteichoic acsd synthesis n=24 linked glucose substituted | Stearoyllipoteichoic acid (n=24), linked, unsubstituted + 24 UDPglucose ⇌ 24 proton + Stearoyllipoteichoic acid (n=24), linked, glucose substituted + 24 UDP | cytosol | - | HMPREF0794_RS04770 or HMPREF0794_RS04110 or HMPREF0794_RS04430 or HMPREF0794_RS04765 or HMPREF0794_RS06750 | -
Stearoyl-lipoteichoic acid synthesis n=24 unlinked D-alanine substituted | 24 D-alanine + 24 ATP + Stearoyllipoteichoic acid (n=24), linked, unsubstituted → 24 AMP + 24 Water + 24 Diphosphate + Stearoyllipoteichoic acid (n=24), linked, D-alanine substituted | cytosol | - | HMPREF0794_RS02430 | -
stearoyl-lipoteichoic acid synthesis (n=24), linked, N-acetylglucosamine substituted | Stearoyllipoteichoic acid (n=24), linked, unsubstituted + 24 UDP-N-acetyl-alpha-D-glucosamine(2-) ⇌ 24 proton + Stearoyllipoteichoic acid (n=24), linked, N-acetyl-D-glucosamine + 24 UDP | cytosol | 2.7.8.- | HMPREF0794_RS02890 | -
Tetradecanoyl-CoA(myristoyl)-glycerol-3-phosphate O-acyltransferase | Glycerol 3-phosphate + Tetradecanoyl-CoA (n-C14:0CoA) ⇌ 1-tetradecanoyl-sn-glycerol 3-phosphate + Coenzyme A | cytosol | - | plsY [WP_002439653.1] or (HMPREF0794_RS08475 and HMPREF0794_RS09075) | -
anteisopentadecanoyl-lipoteichoic acid synthesis (n=24), linked, unsubstituted | 24 CDPglycerol + Diglucosyl-1,2 dianteisopentadecanoylglycerol ⇌ Anteisopentadecanoyllipoteichoic acid (n=24), linked, unsubstituted + 24 CMP + 24 proton | cytosol | 2.7.8.12 | HMPREF0794_RS06040 | -
Anteisopentadecanoyl-lipoteichoic acid synthesis n=24 linked glucose substituted | Anteisopentadecanoyllipoteichoic acid (n=24), linked, unsubstituted + 24 UDPglucose ⇌ Anteisopentadecanoyllipoteichoic acid (n=24), linked, glucose substituted + 24 proton + 24 UDP | cytosol | - | HMPREF0794_RS06750 or HMPREF0794_RS04765 or HMPREF0794_RS04770 or HMPREF0794_RS04430 or HMPREF0794_RS04110 | -
Anteisopentadecanoyl-lipoteichoic acid synthesis n=24 unlinked D-alanine substituted | Anteisopentadecanoyllipoteichoic acid (n=24), linked, unsubstituted + 24 D-alanine + 24 ATP → Anteisopentadecanoyllipoteichoic acid (n=24), linked, D-alanine substituted + 24 AMP + 24 Water + 24 Diphosphate | cytosol | - | HMPREF0794_RS02430 | -
anteisopentadecanoyl-lipoteichoic acid synthesis (n=24), linked, N-acetylglucosamine substituted | Anteisopentadecanoyllipoteichoic acid (n=24), linked, unsubstituted + 24 UDP-N-acetyl-alpha-D-glucosamine(2-) ⇌ Anteisopentadecanoyllipoteichoic acid (n=24), linked, N-acetyl-D-glucosamine + 24 proton + 24 UDP | cytosol | 2.7.8.- | HMPREF0794_RS02890 | -
anteisoheptadecanoyl-lipoteichoic acid synthesis (n=24), linked, unsubstituted | 24 CDPglycerol + Diglucosyl-1,2 dianteisoheptadecanoylglycerol ⇌ Anteisoheptadecanoyllipoteichoic acid (n=24), linked, unsubstituted + 24 CMP + 24 proton | cytosol | 2.7.8.12 | HMPREF0794_RS06040 | -
Anteisoheptadecanoyl-lipoteichoic acid synthesis n=24 linked glucose substituted | Anteisoheptadecanoyllipoteichoic acid (n=24), linked, unsubstituted + 24 UDPglucose ⇌ Anteisoheptadecanoyllipoteichoic acid (n=24), linked, glucose substituted + 24 proton + 24 UDP | cytosol | - | HMPREF0794_RS06750 or HMPREF0794_RS04765 or HMPREF0794_RS04770 or HMPREF0794_RS04430 or HMPREF0794_RS04110 | -
Anteisoheptadecanoyl-lipoteichoic acid synthesis n=24 unlinked D-alanine substituted | Anteisoheptadecanoyllipoteichoic acid (n=24), linked, unsubstituted + 24 D-alanine + 24 ATP → Anteisoheptadecanoyllipoteichoic acid (n=24), linked, D-alanine substituted + 24 AMP + 24 Water + 24 Diphosphate | cytosol | - | HMPREF0794_RS02430 | -
anteisoheptadecanoyl-lipoteichoic acid synthesis (n=24), linked, N-acetylglucosamine substituted | Anteisoheptadecanoyllipoteichoic acid (n=24), linked, unsubstituted + 24 UDP-N-acetyl-alpha-D-glucosamine(2-) ⇌ Anteisoheptadecanoyllipoteichoic acid (n=24), linked, N-acetyl-D-glucosamine + 24 proton + 24 UDP | cytosol | 2.7.8.- | HMPREF0794_RS02890 | -
UDP-N-acetylenolpyruvoylglucosamine reductase | proton + Nicotinamide adenine dinucleotide phosphate - reduced + UDP-N-acetyl-3-O-(1-carboxyvinyl)-D-glucosamine → Nicotinamide adenine dinucleotide phosphate + UDP-N-acetylmuramate | cytosol | 1.1.1.158 | murB [WP_001829600.1] or HMPREF0794_RS02935 | -
UDP-N-acetylmuramoyl-L-alanine synthetase | L-alanine + ATP + UDP-N-acetylmuramate → ADP + proton + hydrogenphosphate + UDP-N-acetylmuramoyl-L-alanine | cytosol | 6.3.2.8 | WP_002457090.1 or HMPREF0794_RS10825 | -
UDP-N-acetylmuramoyl-L-alanyl-D-glutamate synthetase | ATP + D-Glutamate + UDP-N-acetylmuramoyl-L-alanine → ADP + proton + hydrogenphosphate + UDP-N-acetylmuramoyl-L-alanyl-D-glutamate | cytosol | 6.3.2.9 | WP_002469570.1 or HMPREF0794_RS08245 | -
UDP-N-acetylmuramoyl-L-alanyl-D-glutamate:L-lysine ligase | ATP + L-lysine + UDP-N-acetylmuramoyl-L-alanyl-D-glutamate ⇌ ADP + proton + hydrogenphosphate + UDP-N-acetylmuramoyl-L-alanyl-alpha-D-glutamyl-L-lysine | cytosol | - | HMPREF0794_RS09995 or EQW00_RS06500 [WP_001831001.1] | -
UDP-N-acetylmuramoyl-L-alanyl-D-glutamyl-meso-2,6-diaminopimelate synthetase | meso-2,6-Diaminoheptanedioate + ATP + UDP-N-acetylmuramoyl-L-alanyl-D-glutamate → ADP + proton + hydrogenphosphate + UDP-N-acetylmuramoyl-L-alanyl-D-gamma-glutamyl-meso-2,6-diaminopimelate | cytosol | 6.3.2.13 | - | -
UDP-N-acetylmuramoyl-L-alanyl-D-glutamyl-meso-2,6-diaminopimeloyl-D-alanyl-D-alanine synthetase | D-Alanyl-D-alanine + ATP + UDP-N-acetylmuramoyl-L-alanyl-D-gamma-glutamyl-meso-2,6-diaminopimelate → ADP + proton + hydrogenphosphate + UDP-N-acetylmuramoyl-L-alanyl-D-glutamyl-meso-2,6-diaminopimeloyl-D-alanyl-D-alanine | cytosol | 6.3.2.15 | EQW00_RS04300 [WP_002457113.1] | -
Undecaprenyl diphosphate synthase | Farnesyl diphosphate + 8 Isopentenyl diphosphate → 8 Diphosphate + Undecaprenyl diphosphate | cytosol | 2.5.1.31 | HMPREF0794_RS08625 | -
URFGTT | 2-Octaprenyl-6-methoxy-1,4-benzoquinone + S-Adenosyl-L-methionine → 2-Octaprenyl-3-methyl-6-methoxy-1,4-benzoquinone + S-Adenosyl-L-homocysteine + proton | cytosol | 2.1.1.- | 525375.3.163_13.peg | -

Genes: HMPREF0794_RS02890, HMPREF0794_RS04185, WP_002438698.1, HMPREF0794_RS02440, HMPREF0794_RS02445, HMPREF0794_RS02435, dltC, HMPREF0794_RS02430, HMPREF0794_RS09995, EQW00_RS06500, WP_002446226.1, HMPREF0794_RS08240, HMPREF0794_RS03420, HMPREF0794_RS06040, HMPREF0794_RS00955, WP_002440416.1, 525375.3.2271_5_4.peg, HMPREF0794_RS08870, plsY, HMPREF0794_RS08475, HMPREF0794_RS09075, HMPREF0794_RS07550, HMPREF0794_RS10795, HMPREF0794_RS09545, 525375.3.2372_3.peg, 525375.3.761_3.peg, HMPREF0794_RS06750, HMPREF0794_RS04765, HMPREF0794_RS04770, HMPREF0794_RS04430, HMPREF0794_RS04110, HMPREF0794_RS05225, HMPREF0794_RS00765, HMPREF0794_RS03425, HMPREF0794_RS03430, HMPREF0794_RS00770, HMPREF0794_RS09420, EQW00_RS07115, WP_002469570.1, HMPREF0794_RS08245, WP_002457090.1, HMPREF0794_RS10825, murB, HMPREF0794_RS02935, EQW00_RS10365, HMPREF0794_RS03225, HMPREF0794_RS08625, EQW00_RS04300, 525375.3.163_13.peg